Pathway: Valine, leucine and isoleucine degradation - Bacillus cereus G9842
KEGG pathway bcg00280
Organism: Bacillus cereus G9842 (Prokaryotes > Bacteria > Bacilli > Bacillus)
Projected from a reference pathway through KEGG orthologs, so not all of it need apply to this organism.
Class: Metabolism > Amino acid metabolism

Leucine degradation, leucine => acetoacetate + acetyl-CoA (module M00036, partly present):
1. L-Leucine <=> 4-Methyl-2-oxopentanoate. L-Leucine + 2-Oxoglutarate <=> 4-Methyl-2-oxopentanoate + L-Glutamate (R01090, EC 2.6.1.42). Catalysed by branched-chain amino acid aminotransferase: ilvE2 (BCG9842_B3492), ilvE1 (BCG9842_B3895).
2. 4-Methyl-2-oxopentanoate + Enzyme N6-(lipoyl)lysine => [Dihydrolipoyllysine-residue (2-methylpropanoyl)transferase] S-(3-methylbutanoyl)dihydrolipoyllysine. 4-Methyl-2-oxopentanoate + Thiamin diphosphate <=> 3-Methyl-1-hydroxybutyl-ThPP + CO2 (R07601, EC 1.2.4.4). Catalysed by 2-oxoisovalerate dehydrogenase E1 component subunit alpha: bfmbAa (BCG9842_B0962); 2-oxoisovalerate dehydrogenase E1 component subunit beta: bfmbAb (BCG9842_B0963). Then: 3-Methyl-1-hydroxybutyl-ThPP + Enzyme N6-(lipoyl)lysine <=> [Dihydrolipoyllysine-residue (2-methylpropanoyl)transferase] S-(3-methylbutanoyl)dihydrolipoyllysine + Thiamin diphosphate (R07602, EC 1.2.4.4). Catalysed by 2-oxoisovalerate dehydrogenase E1 component subunit alpha: bfmbAa; 2-oxoisovalerate dehydrogenase E1 component subunit beta: bfmbAb.
3. [Dihydrolipoyllysine-residue (2-methylpropanoyl)transferase] S-(3-methylbutanoyl)dihydrolipoyllysine => 3-Methylbutanoyl-CoA + Enzyme N6-(dihydrolipoyl)lysine. 3-Methylbutanoyl-CoA + Enzyme N6-(dihydrolipoyl)lysine <=> CoA + [Dihydrolipoyllysine-residue (2-methylpropanoyl)transferase] S-(3-methylbutanoyl)dihydrolipoyllysine (R04097, EC 2.3.1.168). Catalysed by 2-oxoisovalerate dehydrogenase E2 component (dihydrolipoyl transacylase): BCG9842_B0964.
4. Enzyme N6-(dihydrolipoyl)lysine => Enzyme N6-(lipoyl)lysine. Enzyme N6-(dihydrolipoyl)lysine + NAD+ <=> Enzyme N6-(lipoyl)lysine + NADH + H+ (R07618, EC 1.8.1.4). Catalysed by dihydrolipoyl dehydrogenase: pdhD (BCG9842_B1168), acoL (BCG9842_B2511), bfmbC (BCG9842_B0961).
5. From the product of step 3: 3-Methylbutanoyl-CoA => 3-Methylcrotonyl-CoA. Reaction R04095. No gene is listed for this step.
6. 3-Methylcrotonyl-CoA => 3-Methylglutaconyl-CoA. Reaction R04138. No gene is listed for this step.
7. 3-Methylglutaconyl-CoA <=> (S)-3-Hydroxy-3-methylglutaryl-CoA. Reaction R02085. No gene is listed for this step.
8. (S)-3-Hydroxy-3-methylglutaryl-CoA => Acetoacetate. (S)-3-Hydroxy-3-methylglutaryl-CoA <=> Acetyl-CoA + Acetoacetate (R01360, EC 4.1.3.4). Catalysed by hydroxymethylglutaryl-CoA lyase: mvaB (BCG9842_B2809).

Further reactions:
  (S)-Methylmalonyl-CoA <=> (R)-Methylmalonyl-CoA. (R)-Methylmalonyl-CoA <=> (S)-Methylmalonyl-CoA (R02765, EC 5.1.99.1). Catalysed by methylmalonyl-CoA/ethylmalonyl-CoA epimerase: BCG9842_B3428.
  L-Leucine <=> 4-Methyl-2-oxopentanoate. L-Leucine + H2O + NAD+ <=> 4-Methyl-2-oxopentanoate + Ammonia + NADH + H+ (R01088, EC 1.4.1.9). Catalysed by leucine dehydrogenase: BCG9842_B0959.
  3-Methyl-2-oxobutanoic acid + Thiamin diphosphate => 2-Methyl-1-hydroxypropyl-ThPP. 3-Methyl-2-oxobutanoic acid + Thiamin diphosphate <=> 2-Methyl-1-hydroxypropyl-ThPP + CO2 (R07599, EC 1.2.4.4). Catalysed by 2-oxoisovalerate dehydrogenase E1 component subunit alpha: bfmbAa; 2-oxoisovalerate dehydrogenase E1 component subunit beta: bfmbAb.
  2-Methyl-1-hydroxypropyl-ThPP + Enzyme N6-(lipoyl)lysine <=> [Dihydrolipoyllysine-residue (2-methylpropanoyl)transferase] S-(2-methylpropanoyl)dihydrolipoyllysine + Thiamin diphosphate (R07600, EC 1.2.4.4). Catalysed by 2-oxoisovalerate dehydrogenase E1 component subunit alpha: bfmbAa; 2-oxoisovalerate dehydrogenase E1 component subunit beta: bfmbAb.
  (S)-3-Methyl-2-oxopentanoic acid + Thiamin diphosphate => 2-Methyl-1-hydroxybutyl-ThPP. (S)-3-Methyl-2-oxopentanoic acid + Thiamin diphosphate <=> 2-Methyl-1-hydroxybutyl-ThPP + CO2 (R07603, EC 1.2.4.4). Catalysed by 2-oxoisovalerate dehydrogenase E1 component subunit alpha: bfmbAa; 2-oxoisovalerate dehydrogenase E1 component subunit beta: bfmbAb.
  Enzyme N6-(lipoyl)lysine + 2-Methyl-1-hydroxybutyl-ThPP => [Dihydrolipoyllysine-residue (2-methylpropanoyl)transferase] S-(2-methylbutanoyl)dihydrolipoyllysine + Thiamin diphosphate. 2-Methyl-1-hydroxybutyl-ThPP + Enzyme N6-(lipoyl)lysine <=> [Dihydrolipoyllysine-residue (2-methylpropanoyl)transferase] S-(2-methylbutanoyl)dihydrolipoyllysine + Thiamin diphosphate (R07604, EC 1.2.4.4). Catalysed by 2-oxoisovalerate dehydrogenase E1 component subunit alpha: bfmbAa; 2-oxoisovalerate dehydrogenase E1 component subunit beta: bfmbAb.
  [Dihydrolipoyllysine-residue (2-methylpropanoyl)transferase] S-(2-methylbutanoyl)dihydrolipoyllysine => (S)-2-Methylbutanoyl-CoA + Enzyme N6-(dihydrolipoyl)lysine. (S)-2-Methylbutanoyl-CoA + Enzyme N6-(dihydrolipoyl)lysine <=> CoA + [Dihydrolipoyllysine-residue (2-methylpropanoyl)transferase] S-(2-methylbutanoyl)dihydrolipoyllysine (R03174, EC 2.3.1.168). Catalysed by 2-oxoisovalerate dehydrogenase E2 component (dihydrolipoyl transacylase): BCG9842_B0964.
  (S)-2-Methylbutanoyl-CoA => 2-Methylbut-2-enoyl-CoA. (S)-2-Methylbutanoyl-CoA + Acceptor <=> 2-Methylbut-2-enoyl-CoA + Reduced acceptor (R03172, EC 1.3.8.1). Catalysed by butyryl-CoA dehydrogenase: BCG9842_B5488.
  2-Methylacetoacetyl-CoA => Propanoyl-CoA + Acetyl-CoA. Propanoyl-CoA + Acetyl-CoA <=> CoA + 2-Methylacetoacetyl-CoA (R00927, EC 2.3.1.16). Catalysed by acetyl-CoA acyltransferase: BCG9842_B0095.
  Acetyl-CoA <=> Acetoacetyl-CoA. 2 Acetyl-CoA <=> CoA + Acetoacetyl-CoA (R00238, EC 2.3.1.16, 2.3.1.9). Catalysed by acetyl-CoA C-acetyltransferase: BCG9842_B5485, BCG9842_B1582, BCG9842_B1109; acetyl-CoA acyltransferase: BCG9842_B0095.
  [Dihydrolipoyllysine-residue (2-methylpropanoyl)transferase] S-(2-methylpropanoyl)dihydrolipoyllysine => 2-Methylpropanoyl-CoA + Enzyme N6-(dihydrolipoyl)lysine. 2-Methylpropanoyl-CoA + Enzyme N6-(dihydrolipoyl)lysine <=> CoA + [Dihydrolipoyllysine-residue (2-methylpropanoyl)transferase] S-(2-methylpropanoyl)dihydrolipoyllysine (R02662, EC 2.3.1.168). Catalysed by 2-oxoisovalerate dehydrogenase E2 component (dihydrolipoyl transacylase): BCG9842_B0964.
  2-Methylpropanoyl-CoA => 2-Methylprop-2-enoyl-CoA. 2-Methylpropanoyl-CoA + Acceptor <=> 2-Methylprop-2-enoyl-CoA + Reduced acceptor (R02661, EC 1.3.8.1). Catalysed by butyryl-CoA dehydrogenase: BCG9842_B5488.
  (S)-3-Hydroxyisobutyrate <=> (S)-Methylmalonate semialdehyde. (S)-3-Hydroxyisobutyrate + NAD+ <=> (S)-Methylmalonate semialdehyde + NADH + H+ (R05066, EC 1.1.1.31). Catalysed by 3-hydroxyisobutyrate dehydrogenase: BCG9842_B1087.
  (S)-Methylmalonate semialdehyde => Methylmalonate. (S)-Methylmalonate semialdehyde + NAD+ + H2O <=> Methylmalonate + NADH + H+ (R03869, EC 1.2.1.3). Catalysed by aldehyde dehydrogenase (NAD+): dhaS (BCG9842_B1655), BCG9842_B4008, BCG9842_B2450.
  L-Valine <=> 3-Methyl-2-oxobutanoic acid. L-Valine + 2-Oxoglutarate <=> 3-Methyl-2-oxobutanoic acid + L-Glutamate (R01214, EC 2.6.1.42). Catalysed by branched-chain amino acid aminotransferase: ilvE2, ilvE1.
  L-Valine <=> 3-Methyl-2-oxobutanoic acid. L-Valine + H2O + NAD+ <=> 3-Methyl-2-oxobutanoic acid + Ammonia + NADH + H+ (R01434, EC 1.4.1.9). Catalysed by leucine dehydrogenase: BCG9842_B0959.
  2-Methyl-3-oxopropanoate => Propanoyl-CoA. 2-Methyl-3-oxopropanoate + CoA + NAD+ <=> Propanoyl-CoA + CO2 + NADH + H+ (R00922, EC 1.2.1.27). Catalysed by malonate-semialdehyde dehydrogenase (acetylating) / methylmalonate-semialdehyde dehydrogenase: mmsA1 (BCG9842_B3004).
  L-Isoleucine <=> (S)-3-Methyl-2-oxopentanoic acid. L-Isoleucine + 2-Oxoglutarate <=> (S)-3-Methyl-2-oxopentanoic acid + L-Glutamate (R02199, EC 2.6.1.42). Catalysed by branched-chain amino acid aminotransferase: ilvE2, ilvE1.
  L-3-Aminoisobutanoate <=> (S)-Methylmalonate semialdehyde. L-3-Aminoisobutanoate + 2-Oxoglutarate <=> (S)-Methylmalonate semialdehyde + L-Glutamate (R04188, EC 2.6.1.22). Catalysed by 4-aminobutyrate aminotransferase / (S)-3-amino-2-methylpropionate transaminase / 5-aminovalerate transaminase: gabT (BCG9842_B4949).
